Riboflavin metabolism in Neisseria lactamica
Subsystem of 486.36 (emmamglass/PATHGENN), a genome-scale metabolic model of Neisseria lactamica. It holds 9 reactions and 8 genes.
The model file names no subsystems; reactions are grouped by the subsystem or pathway that their identifiers have in BiGG, VMH, KEGG or MetaCyc, so a group may be only a fragment of its pathway.
Identifiers like nma:NMA1425 are KEGG genes, often of other species, which seem to stand in for this genome's matching genes.

1. GTP 7,8-8,9-dihydrolase (diphosphate-forming), EC 3.5.4.25
   3 H2O + GTP → 2,5-Diamino-6-(5'-phosphoribosylamino)-4-pyrimidineone + PPi + Formate + 3 H+  (cytosol)
   Genes: nma:NMA1425 or ncz:NCTC10294_00686

2. 2,5-Diamino-6-hydroxy-4-(5-phosphoribosylamino)-pyrimidine 2-aminohydrolase, EC 3.5.4.26
   H2O + H+ + 2,5-Diamino-6-(5'-phosphoribosylamino)-4-pyrimidineone → 5-Amino-6--5-phosphoribosylaminouracil + NH3  (cytosol)
   Genes: nla:NLA_17530

3. 5-Amino-6-(5-Phosphoribitylamino)Uracil:Nadp+ 1'-Oxidoreductase, EC 1.1.1.193
   5-Amino-6--5-phosphoribitylaminouracil + NADP ⇌ NADPH + H+ + 5-Amino-6--5-phosphoribosylaminouracil  (cytosol)
   Genes: nla:NLA_17530

4. 5-amino-6-(5-phosphoribitylamino)uracil phosphatase, EC 3.1.3.-, 3.1.3.104
   H2O + 5-Amino-6--5-phosphoribitylaminouracil → Phosphate + 4--1-D-Ribitylamino-5-aminouracil  (cytosol)
   Genes: pnp:IJ22_02920

5. 5-amino-6-(D-ribitylamino)uracil butanedionetransferase, EC 2.5.1.78
   3-4-dihydroxy-2-butanone4-phosphate + 4--1-D-Ribitylamino-5-aminouracil → 2 H2O + Phosphate + H+ + 6-7-Dimethyl-8--1-D-ribityllumazine  (cytosol)
   Genes: nme:NMB0684

6. 6,7-Dimethyl-8-(1-D-ribityl)lumazine:6,7-dimethyl-8-(1-D-ribityl), EC 2.5.1.9
   2 6-7-Dimethyl-8--1-D-ribityllumazine + H+ → 4--1-D-Ribitylamino-5-aminouracil + Riboflavin  (cytosol)
   Genes: nla:NLA_10530

7. ATP:riboflavin 5'-phosphotransferase, EC 2.7.1.26
   Riboflavin + ATP ⇌ FMN + ADP  (cytosol)
   Genes: sbr:SY1_23010 or nla:NLA_17770

8. ATP:FMN adenylyltransferase, EC 2.7.7.2
   ATP + FMN → FAD + PPi  (cytosol)
   Genes: sbr:SY1_23010 or nla:NLA_17770

9. 3,4-Dihydroxy-2-butanone 4-phosphate synthase, EC 4.1.99.12
   D-Ribulose5-phosphate → Formate + H+ + 3-4-dihydroxy-2-butanone4-phosphate  (cytosol)
   Genes: ncz:NCTC10294_00686

Genes: sbr:SY1_23010, nla:NLA_17770, nma:NMA1425, ncz:NCTC10294_00686, nla:NLA_17530, nla:NLA_10530, pnp:IJ22_02920, nme:NMB0684